Quorum sensing - Lacticaseibacillus rhamnosus LOCK900
KEGG pathway lro02024
Organism: Lacticaseibacillus rhamnosus LOCK900 (Prokaryotes > Bacteria > Bacilli > Lacticaseibacillus)
The steps and any description are KEGG's general ones. This genome's genes are matched to them by orthology.
Class: Cellular Processes > Cellular community - prokaryotes

[Interactions and regulation (reference wiring, genes placed by orthology)]
* LOCK900_2358 [agrA] induces expression of LOCK900_2358 [agrA].
* Oxygen activates LOCK900_0644 [ciaH].
* LOCK900_0644 [ciaH] activates LOCK900_0643 [ciaR] by phosphorylation.
* LOCK900_2358 [agrA] induces expression of LOCK900_2356 [blpA] and LOCK900_2355 [blpB].
* LOCK900_0694 [luxS] is linked to R-THMF (relation type not given).
* LOCK900_0511 [nisK] activates LOCK900_0510 [nisR] by phosphorylation.
* LOCK900_0510 [nisR] induces expression of LOCK900_0511 [nisK] and LOCK900_0510 [nisR].

[Genes]
* LOCK900_0694: S-ribosylhomocysteine lyase/Autoinducer-2 production protein LuxS [K07173; EC 4.4.1.21]
* LOCK900_1998: dTDP-rhamnosyl transferase RfbF [K12990; EC 2.4.1.-]
* LOCK900_0289: Branched-chain amino acid ABC transporter, amino acid-binding protein [K01999]
* LOCK900_0290: High-affinity branched-chain amino acid transport system permease protein LivH [K01997]
* LOCK900_0291: Branched-chain amino acid transport system permease protein LivM [K01998]
* LOCK900_0292: Branched-chain amino acid transport ATP-binding protein LivG [K01995]
* LOCK900_0293: Branched-chain amino acid transport ATP-binding protein LivF [K01996]
* LOCK900_2358: Three-component quorum-sensing regulatory system, response regulator [K07707]
* LOCK900_0644: Hypothetical protein [K14982; EC 2.7.13.3]
* LOCK900_0643: Two component system response regulator CiaR [K14983]
* LOCK900_0187: Oligopeptide ABC transporter, periplasmic oligopeptide-binding protein OppA [K15580]
* LOCK900_0338: Oligopeptide ABC transporter, periplasmic oligopeptide-binding protein OppA [K15580]
* LOCK900_1190: Oligopeptide ABC transporter, periplasmic oligopeptide-binding protein OppA [K15580]
* LOCK900_1896: Oligopeptide ABC transporter, periplasmic oligopeptide-binding protein OppA [K15580]
* LOCK900_2014: Oligopeptide ABC transporter, periplasmic oligopeptide-binding protein OppA [K15580]
* LOCK900_2789: Oligopeptide ABC transporter, periplasmic oligopeptide-binding protein OppA [K15580]
* LOCK900_1895: Oligopeptide transport system permease protein OppB [K15581]
* LOCK900_2013: Oligopeptide transport system permease protein OppB [K15581]
* LOCK900_1894: Oligopeptide transport system permease protein OppC [K15582]
* LOCK900_2012: Oligopeptide transport system permease protein OppC [K15582]
* LOCK900_1892: Oligopeptide transport ATP-binding protein OppD [K15583]
* LOCK900_2011: Oligopeptide transport ATP-binding protein OppD [K15583]
* LOCK900_1891: Oligopeptide transport ATP-binding protein OppF [K10823]
* LOCK900_2010: Oligopeptide transport ATP-binding protein OppF [K10823]
* LOCK900_2356: Bacteriocin ABC-transporter, ATP-binding and permease component [K20344]
* LOCK900_2355: Bacteriocin ABC-transporter, putative component [K20345]
* LOCK900_1595: Oligopeptide ABC transporter, periplasmic oligopeptide-binding protein OppA [K02035]
* LOCK900_1597: Oligopeptide transport system permease protein OppB [K02033]
* LOCK900_1596: Oligopeptide transport system permease protein OppC [K02034]
* LOCK900_1599: Oligopeptide transport ATP-binding protein OppD [K02031]
* LOCK900_1598: Oligopeptide transport ATP-binding protein OppF [K02032]
* LOCK900_0609: Tagatose 1,6-bisphosphate aldolase [K01635; EC 4.1.2.40]
* LOCK900_2572: Tagatose 1,6-bisphosphate aldolase [K01635; EC 4.1.2.40]
* LOCK900_1667: Inner membrane protein translocase component YidC, OxaA protein [K03217]
* LOCK900_2909: Inner membrane protein translocase component YidC, short form OxaI-like protein [K03217]
* LOCK900_2262: Preprotein translocase subunit SecE [K03073]
* LOCK900_0907: Preprotein translocase subunit SecG [K03075]
* LOCK900_2449: Preprotein translocase secY subunit [K03076]
* LOCK900_0700: Preprotein translocase subunit YajC [K03210]
* LOCK900_2682: Preprotein translocase subunit YajC [K03210]
* LOCK900_0859: Protein export cytoplasm protein SecA ATPase RNA helicase [K03070; EC 7.4.2.8]
* LOCK900_1592: Alpha subunit signal recognition particle receptor protein FtsY [K03110]
* LOCK900_1588: Signal recognition particle, subunit Ffh SRP54 [K03106; EC 3.6.5.4]
* LOCK900_0511: Signal transduction histidine kinase [K20487; EC 2.7.13.3]
* LOCK900_0510: DNA-binding response regulator, OmpR family [K20488]
